A KEGG organism pathway
Organism: Canis lupus dingo (dingo) (Eukaryotes > Animals > Mammals > Carnivora)
Genes are placed on KEGG's reference pathway by orthology. The organism may not use every step.

[Interactions and regulation (reference wiring, genes placed by orthology)]
- Key: -> activation, -| inhibition, => induced expression, =| repressed expression, --- binding, -+- dissociation, ..> indirect effect, -/- lost interaction, ... state change.
- VAMP2 --- STX4
- AVP -> AVPR2
- AVPR2 -> GNAS/112674186 [GNAS]
- GNAS/112674186 [GNAS] -> ADCY6/ADCY3/ADCY9
- ADCY6/ADCY3/ADCY9 -> 3',5'-Cyclic AMP
- 3',5'-Cyclic AMP -> PRKACB/PRKACA
- PRKACB/PRKACA -> ARHGDIG/ARHGDIB/ARHGDIA; CREB1 group (CREB1, CREB3L4, CREB3, CREB3L1, CREB3L3, CREB3L2, CREB5)
- PRKACB/PRKACA -> AQP2 (phosphorylation)
- CREB1 group => AQP2

[Genes]
- AVPR2 (112668378): arginine vasopressin receptor 2 [K04228]
- PRKACB (112640987): cAMP-dependent protein kinase catalytic subunit beta isoform X1 [K04345; EC 2.7.11.11]
- PRKACA (112666620): cAMP-dependent protein kinase catalytic subunit alpha isoform X1 [K04345; EC 2.7.11.11]
- GNAS (112674185): guanine nucleotide-binding protein G(s) subunit alpha isoforms XLas isoform X1 [K04632]
- 112674186: neuroendocrine secretory protein 55 [K04632]
- DCTN1 (112664238): dynactin subunit 1 isoform X1 [K04648]
- AVP (112673372): arginine vasopressin [K05242]
- CREB1 (112656471): cyclic AMP-responsive element-binding protein 1 isoform X1 [K05870]
- NSF (112652961): vesicle-fusing ATPase isoform X3 [K06027; EC 3.6.4.6]
- RAB5A (112660999): ras-related protein Rab-5A [K07887]
- RAB5B (112678041): ras-related protein Rab-5B [K07888]
- RAB5C (112655680): ras-related protein Rab-5C [K07889]
- RAB11A (112675728): ras-related protein Rab-11A [K07904]
- RAB11B (112666403): ras-related protein Rab-11B [K07905]
- ADCY3 (112664701): adenylate cyclase type 3 [K08043; EC 4.6.1.1]
- ADCY6 (112678267): adenylate cyclase type 6 isoform X2 [K08046; EC 4.6.1.1]
- ADCY9 (112640443): adenylate cyclase type 9 isoform X1 [K08049; EC 4.6.1.1]
- CREB5 (112670641): cyclic AMP-responsive element-binding protein 5 isoform X1 [K09047]
- CREB3L4 (112647736): cyclic AMP-responsive element-binding protein 3-like protein 4 [K09048]
- CREB3 (112650165): cyclic AMP-responsive element-binding protein 3 isoform X1 [K09048]
- CREB3L1 (112663293): cyclic AMP-responsive element-binding protein 3-like protein 1 isoform X1 [K09048]
- CREB3L3 (112666968): cyclic AMP-responsive element-binding protein 3-like protein 3 [K09048]
- CREB3L2 (112670436): cyclic AMP-responsive element-binding protein 3-like protein 2 [K09048]
- AQP2 (112678309): aquaporin-2 [K09865]
- AQP4 (112647932): aquaporin-4 [K09866]
- AQP3 (112650140): aquaporin-3 [K09876]
- DYNC1H1 (112657461): cytoplasmic dynein 1 heavy chain 1 [K10413]
- DYNC2H1 (112671432): LOW QUALITY PROTEIN: cytoplasmic dynein 2 heavy chain 1 [K10414]
- DYNC1I2 (112668089): cytoplasmic dynein 1 intermediate chain 2 isoform X3 [K10415]
- DYNC1I1 (112674884): cytoplasmic dynein 1 intermediate chain 1 isoform X1 [K10415]
- DYNC1LI2 (112646458): cytoplasmic dynein 1 light intermediate chain 2 isoform X1 [K10416]
- DYNC1LI1 (112668680): cytoplasmic dynein 1 light intermediate chain 1 [K10416]
- DYNC2LI1 (112671241): cytoplasmic dynein 2 light intermediate chain 1 isoform X2 [K10417]
- DYNLL2 (112655542): dynein light chain 2, cytoplasmic [K10418]
- DYNLL1 (112676677): dynein light chain 1, cytoplasmic [K10418]
- 112652314: dynactin subunit 2-like [K10424]
- 112668807: dynactin subunit 2-like [K10424]
- 112669882: LOW QUALITY PROTEIN: dynactin subunit 2-like [K10424]
- DCTN2 (112677980): dynactin subunit 2 isoform X1 [K10424]
- DCTN4 (112651349): dynactin subunit 4 isoform X1 [K10426]
- DCTN5 (112679043): dynactin subunit 5 isoform X1 [K10427]
- DCTN6 (112641060): dynactin subunit 6 [K10428]
- ARHGDIG (112640644): Rho GDP-dissociation inhibitor [K12462]
- ARHGDIB (112665438): Rho GDP-dissociation inhibitor [K12462]
- ARHGDIA (112672946): Rho GDP-dissociation inhibitor [K12462]
- STX4 (112640127): syntaxin 4 [K13502]
- VAMP2 (112647407): vesicle-associated membrane protein 2 [K13504]

Name of this pathway: Vasopressin-regulated water reabsorption - Canis lupus dingo (dingo)
KEGG pathway clud04962
Class: Organismal Systems > Excretory system

In the kidney, the antidiuretic hormone vasopressin (AVP) is a critical regulator of water homeostasis by controlling the water movement from lumen to the interstitium for water reabsorption and adjusting the urinary water excretion. In normal physiology, AVP is secreted into the circulation by the posterior pituitary gland, in response to an increase in serum osmolality or a decrease in effective circulating volume. When reaching the kidney, AVP binds to V2 receptors on the basolateral surface of the collecting duct epithelium, triggering a G-protein-linked signaling cascade, which leads to water channel aquaporin-2 (AQP2) vesicle insertion into the apical plasma membrane. This results in higher water permeability in the collecting duct and, driven by an osmotic gradient, pro-urinary water then passes the membrane through AQP2 and leaves the cell on the basolateral side via AQP3 and AQP4 water channels, which are constitutively expressed on the basolateral side of these cells. When isotonicity is restored, reduced blood AVP levels results in AQP2 internalization, leaving the apical membrane watertight again.
